A KEGG organism pathway
Organism: Gordonia sp. 135 (Prokaryotes > Bacteria > Actinomycetota > Gordonia)
Derived from the reference map by orthology, which does not show that the pathway is active here.
Only part of this genome's gene assignments is listed here.

Reactions:
* UDP-N-acetyl-alpha-D-glucosamine => UDP-N-acetyl-3-(1-carboxyvinyl)-D-glucosamine. Phosphoenolpyruvate + UDP-N-acetyl-alpha-D-glucosamine <=> UDP-N-acetyl-3-(1-carboxyvinyl)-D-glucosamine + Orthophosphate (R00660, EC 2.5.1.7). Catalysed by UDP-N-acetylglucosamine 1-carboxyvinyltransferase: murA (GKZ92_09035).
* UDP-N-acetyl-3-(1-carboxyvinyl)-D-glucosamine => UDP-N-acetylmuramate. UDP-N-acetylmuramate + NAD+ <=> UDP-N-acetyl-3-(1-carboxyvinyl)-D-glucosamine + NADH + H+ (R03191, EC 1.3.1.98). Catalysed by UDP-N-acetylmuramate dehydrogenase: GKZ92_03375.
* UDP-N-acetylmuramate => UDP-N-acetylmuramoyl-L-alanine. ATP + UDP-N-acetylmuramate + L-Alanine <=> ADP + Orthophosphate + UDP-N-acetylmuramoyl-L-alanine (R03193, EC 6.3.2.8). Catalysed by UDP-N-acetylmuramate--alanine ligase: GKZ92_14475.
* UDP-N-acetylmuramoyl-L-alanine => UDP-N-acetylmuramoyl-L-alanyl-D-glutamate. ATP + UDP-N-acetylmuramoyl-L-alanine + D-Glutamate <=> ADP + Orthophosphate + UDP-N-acetylmuramoyl-L-alanyl-D-glutamate (R02783, EC 6.3.2.9). Catalysed by UDP-N-acetylmuramoylalanine--D-glutamate ligase: murD (GKZ92_14490).
* UDP-N-acetylmuramoyl-L-alanyl-gamma-D-glutamyl-L-lysine + D-Alanyl-D-alanine => UDPMurNAc(oyl-L-Ala-D-gamma-Glu-L-Lys-D-Ala-D-Ala). ATP + UDP-N-acetylmuramoyl-L-alanyl-gamma-D-glutamyl-L-lysine + D-Alanyl-D-alanine <=> ADP + Orthophosphate + UDPMurNAc(oyl-L-Ala-D-gamma-Glu-L-Lys-D-Ala-D-Ala) (R04573, EC 6.3.2.10). Catalysed by UDP-N-acetylmuramoyl-tripeptide--D-alanyl-D-alanine ligase: murF (GKZ92_01810).
* UDPMurNAc(oyl-L-Ala-D-gamma-Glu-L-Lys-D-Ala-D-Ala) + di-trans,poly-cis-Undecaprenyl phosphate => MurAc(oyl-L-Ala-D-gamma-Glu-L-Lys-D-Ala-D-Ala)-diphospho-undecaprenol. UDPMurNAc(oyl-L-Ala-D-gamma-Glu-L-Lys-D-Ala-D-Ala) + di-trans,poly-cis-Undecaprenyl phosphate <=> UMP + MurAc(oyl-L-Ala-D-gamma-Glu-L-Lys-D-Ala-D-Ala)-diphospho-undecaprenol (R05629, EC 2.7.8.13). Catalysed by phospho-N-acetylmuramoyl-pentapeptide-transferase: GKZ92_14495.
* MurAc(oyl-L-Ala-D-gamma-Glu-L-Lys-D-Ala-D-Ala)-diphospho-undecaprenol => Undecaprenyl-diphospho-N-acetylmuramoyl-(N-acetylglucosamine)-L-alanyl-gamma-D-glutamyl-L-lysyl-D-alanyl-D-alanine. MurAc(oyl-L-Ala-D-gamma-Glu-L-Lys-D-Ala-D-Ala)-diphospho-undecaprenol + UDP-N-acetyl-alpha-D-glucosamine <=> Undecaprenyl-diphospho-N-acetylmuramoyl-(N-acetylglucosamine)-L-alanyl-gamma-D-glutamyl-L-lysyl-D-alanyl-D-alanine + UDP (R05662, EC 2.4.1.227). Catalysed by UDP-N-acetylglucosamine--N-acetylmuramyl-(pentapeptide) pyrophosphoryl-undecaprenol N-acetylglucosamine transferase: murG (GKZ92_14480).
* Undecaprenyl-diphospho-N-acetylmuramoyl-(N-acetylglucosamine)-L-alanyl-gamma-D-glutamyl-L-lysyl-D-alanyl-D-alanine => Undecaprenyl-diphospho-N-acetylmuramoyl-(N-acetylglucosamine)-L-alanyl-D-isoglutaminyl-L-lysyl-D-alanyl-D-alanine. ATP + Undecaprenyl-diphospho-N-acetylmuramoyl-(N-acetylglucosamine)-L-alanyl-gamma-D-glutamyl-L-lysyl-D-alanyl-D-alanine + Ammonia <=> ADP + Orthophosphate + Undecaprenyl-diphospho-N-acetylmuramoyl-(N-acetylglucosamine)-L-alanyl-D-isoglutaminyl-L-lysyl-D-alanyl-D-alanine (R05030, EC 6.3.5.13). Catalysed by lipid II isoglutaminyl synthase (glutamine-hydrolysing): GKZ92_01970; lipid II isoglutaminyl synthase (glutamine-hydrolysing): GKZ92_01975.
* UDP-N-acetylmuramoyl-L-alanyl-D-glutamate => UDP-N-acetylmuramoyl-L-alanyl-gamma-D-glutamyl-meso-2,6-diaminopimelate. ATP + UDP-N-acetylmuramoyl-L-alanyl-D-glutamate + meso-2,6-Diaminoheptanedioate <=> ADP + Orthophosphate + UDP-N-acetylmuramoyl-L-alanyl-gamma-D-glutamyl-meso-2,6-diaminopimelate (R02788, EC 6.3.2.13). Catalysed by UDP-N-acetylmuramoyl-L-alanyl-D-glutamate--2,6-diaminopimelate ligase: GKZ92_14505.
* UDP-N-acetylmuramoyl-L-alanyl-gamma-D-glutamyl-meso-2,6-diaminopimelate + D-Alanyl-D-alanine => UDP-N-acetylmuramoyl-L-alanyl-D-glutamyl-6-carboxy-L-lysyl-D-alanyl-D-alanine. ATP + UDP-N-acetylmuramoyl-L-alanyl-gamma-D-glutamyl-meso-2,6-diaminopimelate + D-Alanyl-D-alanine <=> ADP + Orthophosphate + UDP-N-acetylmuramoyl-L-alanyl-D-glutamyl-6-carboxy-L-lysyl-D-alanyl-D-alanine (R04617, EC 6.3.2.10). Catalysed by UDP-N-acetylmuramoyl-tripeptide--D-alanyl-D-alanine ligase: murF.
* UDP-N-acetylmuramoyl-L-alanyl-D-glutamyl-6-carboxy-L-lysyl-D-alanyl-D-alanine + di-trans,poly-cis-Undecaprenyl phosphate => Undecaprenyl-diphospho-N-acetylmuramoyl-L-alanyl-D-glutamyl-meso-2,6-diaminopimeloyl-D-alanyl-D-alanine. UDP-N-acetylmuramoyl-L-alanyl-D-glutamyl-6-carboxy-L-lysyl-D-alanyl-D-alanine + di-trans,poly-cis-Undecaprenyl phosphate <=> UMP + Undecaprenyl-diphospho-N-acetylmuramoyl-L-alanyl-D-glutamyl-meso-2,6-diaminopimeloyl-D-alanyl-D-alanine (R05630, EC 2.7.8.13). Catalysed by phospho-N-acetylmuramoyl-pentapeptide-transferase: GKZ92_14495.
* Undecaprenyl-diphospho-N-acetylmuramoyl-L-alanyl-D-glutamyl-meso-2,6-diaminopimeloyl-D-alanyl-D-alanine => Undecaprenyl-diphospho-N-acetylmuramoyl-(N-acetylglucosamine)-L-alanyl-D-glutamyl-meso-2,6-diaminopimeloyl-D-alanyl-D-alanine. Undecaprenyl-diphospho-N-acetylmuramoyl-L-alanyl-D-glutamyl-meso-2,6-diaminopimeloyl-D-alanyl-D-alanine + UDP-N-acetyl-alpha-D-glucosamine <=> Undecaprenyl-diphospho-N-acetylmuramoyl-(N-acetylglucosamine)-L-alanyl-D-glutamyl-meso-2,6-diaminopimeloyl-D-alanyl-D-alanine + UDP (R05032, EC 2.4.1.227). Catalysed by UDP-N-acetylglucosamine--N-acetylmuramyl-(pentapeptide) pyrophosphoryl-undecaprenol N-acetylglucosamine transferase: murG.
* UDP-N-acetyl-3-(1-carboxyvinyl)-D-glucosamine => UDP-N-acetylmuramate. UDP-N-acetylmuramate + NADP+ <=> UDP-N-acetyl-3-(1-carboxyvinyl)-D-glucosamine + NADPH + H+ (R03192, EC 1.3.1.98). Catalysed by UDP-N-acetylmuramate dehydrogenase: GKZ92_03375.
* D-Alanine <=> D-Alanyl-D-alanine. ATP + 2 D-Alanine <=> ADP + Orthophosphate + D-Alanyl-D-alanine (R01150, EC 6.3.2.4). Catalysed by D-alanine-D-alanine ligase: GKZ92_01805.
* trans,trans-Farnesyl diphosphate => di-trans,poly-cis-Undecaprenyl diphosphate. trans,trans-Farnesyl diphosphate + 8 Isopentenyl diphosphate <=> di-trans,poly-cis-Undecaprenyl diphosphate + 8 Diphosphate (R06447, EC 2.5.1.31). Catalysed by undecaprenyl diphosphate synthase: GKZ92_15305.
* di-trans,poly-cis-Undecaprenyl diphosphate => di-trans,poly-cis-Undecaprenyl phosphate. di-trans,poly-cis-Undecaprenyl diphosphate + H2O <=> di-trans,poly-cis-Undecaprenyl phosphate + Orthophosphate (R05627, EC 3.6.1.27). Catalysed by undecaprenyl-diphosphatase: GKZ92_11920.

Other genes on the map:
* GKZ92_14510: cell division protein FtsI [K03587; EC 3.4.16.4]
* GKZ92_00155: cell division protein FtsW [K03588; EC 2.4.99.28]
* GKZ92_00150: penicillin-binding protein 2 [K05364]
* GKZ92_08230: D-alanyl-D-alanine carboxypeptidase [K07258; EC 3.4.16.4]
* dacB (GKZ92_19110): D-alanyl-D-alanine carboxypeptidase/D-alanyl-D-alanine-endopeptidase [K07259; EC 3.4.16.4, 3.4.21.-]
* GKZ92_11255: peptidase M15 [K07260; EC 3.4.17.14]

Name of this pathway: Peptidoglycan biosynthesis - Gordonia sp. 135
KEGG pathway god00550
Class: Metabolism > Glycan biosynthesis and metabolism
